A KEGG organism pathway
Organism: Helicobacter apodemus (Prokaryotes > Bacteria > Campylobacterota > Helicobacter)
The steps and any description are KEGG's general ones. This genome's genes are matched to them by orthology.
Only part of this genome's gene assignments is listed here.

Reaction sequence 1
Step 1: 3-Methyl-2-oxobutanoic acid + Acetyl-CoA => alpha-Isopropylmalate. alpha-Isopropylmalate + CoA <=> Acetyl-CoA + 3-Methyl-2-oxobutanoic acid + H2O (R01213, EC 2.3.3.13). Catalysed by 2-isopropylmalate synthase: CDV25_05880.
Step 2: alpha-Isopropylmalate => (2R,3S)-3-Isopropylmalate. alpha-Isopropylmalate <=> 2-Isopropylmaleate + H2O (R03968, EC 4.2.1.33). Catalysed by 3-isopropylmalate/(R)-2-methylmalate dehydratase large subunit: leuC (CDV25_03770); 3-isopropylmalate/(R)-2-methylmalate dehydratase small subunit: CDV25_05975. Then: (2R,3S)-3-Isopropylmalate <=> 2-Isopropylmaleate + H2O (R04001, EC 4.2.1.33). Catalysed by 3-isopropylmalate/(R)-2-methylmalate dehydratase large subunit: leuC; 3-isopropylmalate/(R)-2-methylmalate dehydratase small subunit: CDV25_05975.
Step 3: (2R,3S)-3-Isopropylmalate => 4-Methyl-2-oxopentanoate. (2R,3S)-3-Isopropylmalate + NAD+ <=> (2S)-2-Isopropyl-3-oxosuccinate + NADH + H+ (R04426, EC 1.1.1.85). Catalysed by 3-isopropylmalate dehydrogenase: leuB (CDV25_05980). Then: 4-Methyl-2-oxopentanoate + CO2 <=> (2S)-2-Isopropyl-3-oxosuccinate (R01652). Non-enzymatic.

Reaction sequence 2 (genes listed for only part of it)
Step 1: Oxaloacetate + Acetyl-CoA => Citrate. Reaction R00351.
Step 2: Citrate => Isocitrate. Citrate <=> cis-Aconitate + H2O (R01325, EC 4.2.1.3). Catalysed by aconitate hydratase 2 / 2-methylisocitrate dehydratase: acnB (CDV25_00705). Then: Isocitrate <=> cis-Aconitate + H2O (R01900, EC 4.2.1.3). Catalysed by aconitate hydratase 2 / 2-methylisocitrate dehydratase: acnB. Alternatively: Citrate <=> Isocitrate (R01324, EC 4.2.1.3). Catalysed by aconitate hydratase 2 / 2-methylisocitrate dehydratase: acnB.
Step 3: Isocitrate => 2-Oxoglutarate. Reaction R01899 then R00268 or R00267 or R00709.

Reaction sequence 3 (genes listed for only part of it)
Step 1: Pyruvate => (R)-2-Methylmalate. Reaction R07399.
Step 2: (R)-2-Methylmalate => 2-Methylmaleate. (R)-2-Methylmalate <=> 2-Methylmaleate + H2O (R03896, EC 4.2.1.35). Catalysed by 3-isopropylmalate/(R)-2-methylmalate dehydratase large subunit: leuC; 3-isopropylmalate/(R)-2-methylmalate dehydratase small subunit: CDV25_05975.
Step 3: 2-Methylmaleate => D-erythro-3-Methylmalate. 2-Methylmaleate + H2O <=> D-erythro-3-Methylmalate (R03898, EC 4.2.1.35). Catalysed by 3-isopropylmalate/(R)-2-methylmalate dehydratase large subunit: leuC; 3-isopropylmalate/(R)-2-methylmalate dehydratase small subunit: CDV25_05975.
Step 4: D-erythro-3-Methylmalate => 2-Oxobutanoate. 2-Oxobutanoate + CO2 + NADH + H+ <=> D-erythro-3-Methylmalate + NAD+ (R00994, EC 1.1.1.85). Catalysed by 3-isopropylmalate dehydrogenase: leuB.

Further reactions
* Pyruvate => (S)-2-Acetolactate. (S)-2-Acetolactate + CO2 <=> 2 Pyruvate (R00226, EC 2.2.1.6). Catalysed by acetolactate synthase I/II/III large subunit: ilvB (CDV25_05855).
* 3-Methyl-2-oxobutanoic acid <=> L-Valine. L-Valine + 2-Oxoglutarate <=> 3-Methyl-2-oxobutanoic acid + L-Glutamate (R01214, EC 2.6.1.42). Catalysed by branched-chain amino acid aminotransferase: CDV25_09770.
* 2-Oxobutanoate => (S)-2-Aceto-2-hydroxybutanoate. Pyruvate + 2-Oxobutanoate <=> (S)-2-Aceto-2-hydroxybutanoate + CO2 (R08648, EC 2.2.1.6). Catalysed by acetolactate synthase I/II/III large subunit: ilvB.
* (S)-3-Methyl-2-oxopentanoic acid <=> L-Isoleucine. L-Isoleucine + 2-Oxoglutarate <=> (S)-3-Methyl-2-oxopentanoic acid + L-Glutamate (R02199, EC 2.6.1.42). Catalysed by branched-chain amino acid aminotransferase: CDV25_09770.
* N-Acetyl-L-glutamate => N-Acetyl-L-glutamate 5-phosphate. ATP + N-Acetyl-L-glutamate <=> ADP + N-Acetyl-L-glutamate 5-phosphate (R02649, EC 2.7.2.8). Catalysed by acetylglutamate kinase: argB (CDV25_07045).
* L-Aspartate => 4-Phospho-L-aspartate. ATP + L-Aspartate <=> ADP + 4-Phospho-L-aspartate (R00480, EC 2.7.2.4). Catalysed by aspartate kinase: CDV25_01980.
* 4-Phospho-L-aspartate => L-Aspartate 4-semialdehyde. L-Aspartate 4-semialdehyde + Orthophosphate + NADP+ <=> 4-Phospho-L-aspartate + NADPH + H+ (R02291, EC 1.2.1.11). Catalysed by aspartate-semialdehyde dehydrogenase: CDV25_05500.
* Links 2-Oxoglutarate + L-Phenylalanine and L-Glutamate + Phenylpyruvate. L-Phenylalanine + 2-Oxoglutarate <=> Phenylpyruvate + L-Glutamate (R00694, EC 2.6.1.1). Catalysed by aspartate aminotransferase: CDV25_02840.
* Links 2-Oxoglutarate + L-Tyrosine and L-Glutamate + 3-(4-Hydroxyphenyl)pyruvate. L-Tyrosine + 2-Oxoglutarate <=> 3-(4-Hydroxyphenyl)pyruvate + L-Glutamate (R00734, EC 2.6.1.1). Catalysed by aspartate aminotransferase: CDV25_02840.
* 2-Oxoglutarate => Succinyl-CoA. 2 Reduced ferredoxin + Succinyl-CoA + CO2 + 2 H+ <=> 2 Oxidized ferredoxin + 2-Oxoglutarate + CoA (R01197, EC 1.2.7.11, 1.2.7.3). Catalysed by 2-oxoglutarate/2-oxoacid ferredoxin oxidoreductase subunit alpha: CDV25_02105; 2-oxoglutarate/2-oxoacid ferredoxin oxidoreductase subunit beta: CDV25_02100; 2-oxoglutarate ferredoxin oxidoreductase subunit delta: oorD (CDV25_02110); 2-oxoglutarate ferredoxin oxidoreductase subunit gamma: oorC (CDV25_02095).
* Pyruvate => Acetyl-CoA. 2 Reduced ferredoxin + Acetyl-CoA + CO2 + 2 H+ <=> 2 Oxidized ferredoxin + Pyruvate + CoA (R01196, EC 1.2.7.1, 1.2.7.11). Catalysed by pyruvate ferredoxin oxidoreductase alpha subunit: CDV25_03980; pyruvate ferredoxin oxidoreductase beta subunit: CDV25_03975; pyruvate ferredoxin oxidoreductase delta subunit: porD (CDV25_03985); pyruvate ferredoxin oxidoreductase gamma subunit: porC (CDV25_03990); 2-oxoglutarate/2-oxoacid ferredoxin oxidoreductase subunit alpha: CDV25_02105; 2-oxoglutarate/2-oxoacid ferredoxin oxidoreductase subunit beta: CDV25_02100.
* Pyruvate => Acetyl-CoA. Pyruvate + CoA + Oxidized flavodoxin <=> Acetyl-CoA + CO2 + Reduced flavodoxin (R10866, EC 1.2.8.1). Catalysed by pyruvate synthase (flavodoxin) subunit C: porC; pyruvate synthase (flavodoxin) subunit D: porD.
* 2-Oxobutanoate => Propanoyl-CoA. 2 Oxidized ferredoxin + 2-Oxobutanoate + CoA <=> 2 Reduced ferredoxin + Propanoyl-CoA + CO2 + 2 H+ (R01199, EC 1.2.7.1). Catalysed by pyruvate ferredoxin oxidoreductase alpha subunit: CDV25_03980; pyruvate ferredoxin oxidoreductase beta subunit: CDV25_03975; pyruvate ferredoxin oxidoreductase delta subunit: porD; pyruvate ferredoxin oxidoreductase gamma subunit: porC.
* 2-Oxobutanoate <=> (S)-2-Aminobutanoate. (S)-2-Aminobutanoate + 2-Oxoglutarate <=> 2-Oxobutanoate + L-Glutamate (R10991, EC 2.6.1.42). Catalysed by branched-chain amino acid aminotransferase: CDV25_09770.
* Oxaloacetate <=> L-Aspartate. L-Aspartate + 2-Oxoglutarate <=> Oxaloacetate + L-Glutamate (R00355, EC 2.6.1.1). Catalysed by aspartate aminotransferase: CDV25_02840.
* alpha-Isopropylmalate => (2R,3S)-3-Isopropylmalate. (2R,3S)-3-Isopropylmalate <=> alpha-Isopropylmalate (R10170, EC 4.2.1.33). Catalysed by 3-isopropylmalate/(R)-2-methylmalate dehydratase large subunit: leuC; 3-isopropylmalate/(R)-2-methylmalate dehydratase small subunit: CDV25_05975.
* (2R,3S)-3-Isopropylmalate => 4-Methyl-2-oxopentanoate. (2R,3S)-3-Isopropylmalate + NAD+ <=> 4-Methyl-2-oxopentanoate + CO2 + NADH + H+ (R10052, EC 1.1.1.85). Catalysed by 3-isopropylmalate dehydrogenase: leuB.
* 4-Methyl-2-oxopentanoate <=> L-Leucine. L-Leucine + 2-Oxoglutarate <=> 4-Methyl-2-oxopentanoate + L-Glutamate (R01090, EC 2.6.1.42). Catalysed by branched-chain amino acid aminotransferase: CDV25_09770.
* 2-(2'-Methylthio)ethylmalic acid <=> 3-(2'-Methylthio)ethylmalic acid (R08620, EC 4.2.1.170). Catalysed by 3-isopropylmalate/(R)-2-methylmalate dehydratase large subunit: leuC.
* Links 2-Oxo-5-methylthiopentanoic acid and Homomethionine. 2-Oxo-5-methylthiopentanoic acid + L-Amino acid <=> Homomethionine + 2-Oxo acid (R08622, EC 2.6.1.-). Catalysed by branched-chain amino acid aminotransferase: CDV25_09770.
* 2-(3'-Methylthio)propylmalic acid <=> 3-(3'-Methylthio)propylmalic acid (R08624, EC 4.2.1.170). Catalysed by 3-isopropylmalate/(R)-2-methylmalate dehydratase large subunit: leuC.
* Links 2-Oxo-6-methylthiohexanoic acid and Dihomomethionine. 2-Oxo-6-methylthiohexanoic acid + L-Amino acid <=> Dihomomethionine + 2-Oxo acid (R08626, EC 2.6.1.-). Catalysed by branched-chain amino acid aminotransferase: CDV25_09770.
* 2-(4'-Methylthio)butylmalic acid <=> 3-(4'-Methylthio)butylmalic acid (R08628, EC 4.2.1.170). Catalysed by 3-isopropylmalate/(R)-2-methylmalate dehydratase large subunit: leuC.
* 2-(5'-Methylthio)pentylmalic acid <=> 3-(5'-Methylthio)pentylmalic acid (R08634, EC 4.2.1.170). Catalysed by 3-isopropylmalate/(R)-2-methylmalate dehydratase large subunit: leuC.
* 2-(6'-Methylthio)hexylmalic acid <=> 3-(6'-Methylthio)hexylmalic acid (R08641, EC 4.2.1.170). Catalysed by 3-isopropylmalate/(R)-2-methylmalate dehydratase large subunit: leuC.
* 2-(7'-Methylthio)heptylmalic acid <=> 3-(7'-Methylthio)heptylmalic acid (R08645, EC 4.2.1.170). Catalysed by 3-isopropylmalate/(R)-2-methylmalate dehydratase large subunit: leuC.

Name of this pathway: 2-Oxocarboxylic acid metabolism - Helicobacter apodemus
KEGG pathway had01210
Class: Pathway map

2-Oxocarboxylic acids, also called 2-oxo acids and alpha-keto acids, are the most elementary set of metabolites that includes pyruvate (2-oxopropanoate), 2-oxobutanoate, oxaloacetate (2-oxosuccinate) and 2-oxoglutarate. This diagram illustrates the architecture of chain extension and modification reaction modules for 2-oxocarboxylic acids. The chain extension module RM001 is a tricarboxylic pathway where acetyl-CoA derived carbon is used to extend the chain length by one. The chain modification modules RM002 (including RM032) and RM033, together with a reductive amination step (RC00006 or RC00036), generate basic and branched-chain amino acids, respectively. The modification module RM030 is used in the biosynthesis of glucosinolates, a class of plant secondary metabolites, for conversion to oxime followed by addition of thio-glucose moiety. Furthermore, the chain extension from 2-oxoadipate to 2-oxosuberate is followed by coenzyme B biosynthesis in methonogenic archaea.

Modules complete in this genome
* Valine/isoleucine biosynthesis, pyruvate => valine / 2-oxobutanoate => isoleucine (M00019)
* Ornithine biosynthesis, glutamate => ornithine (M00028)
* Citrate cycle, first carbon oxidation, oxaloacetate => 2-oxoglutarate (M00010)
* Leucine biosynthesis, 2-oxoisovalerate => 2-oxoisocaproate (M00432)
* Pyruvate oxidation, pyruvate => acetyl-CoA (M00307)
